Pathway: Metabolic pathways - Chlorella variabilis (part 7 of 10)
KEGG pathway cvr01100
Organism: Chlorella variabilis (Eukaryotes > Plants > Green algae > Trebouxiophyceae)
Derived from the reference map by orthology, which does not show that the pathway is active here.

## Further reactions
* D-Ribose 5-phosphate + D-Glyceraldehyde 3-phosphate + L-Glutamine <=> Pyridoxal phosphate. D-Ribose 5-phosphate + D-Glyceraldehyde 3-phosphate + L-Glutamine <=> Pyridoxal phosphate + L-Glutamate + 3 H2O + Orthophosphate (R10089, EC 4.3.3.6). Catalysed by pyridoxal 5'-phosphate synthase pdxS subunit: CHLNCDRAFT_55943; pyridoxal 5'-phosphate synthase pdxT subunit: CHLNCDRAFT_11969.
* 2-Oxoadipate <=> Glutaryl-CoA. 2-Oxoadipate + CoA + NAD+ <=> Glutaryl-CoA + CO2 + NADH + H+ (R01933, EC 1.2.1.-). Catalysed by dihydrolipoyl dehydrogenase: CHLNCDRAFT_48339, CHLNCDRAFT_58327; 2-oxoglutarate dehydrogenase E2 component (dihydrolipoamide succinyltransferase): CHLNCDRAFT_48552.
* Malonyl-[acyl-carrier protein] + Hexadecanoyl-[acp] <=> 3-Oxostearoyl-[acp]. Hexadecanoyl-[acp] + Malonyl-[acyl-carrier protein] <=> 3-Oxostearoyl-[acp] + Acyl-carrier protein + CO2 (R07762, EC 2.3.1.179). Catalysed by 3-oxoacyl-[acyl-carrier-protein] synthase II: CHLNCDRAFT_27559, CHLNCDRAFT_31085, CHLNCDRAFT_59740.
* 3-Oxostearoyl-[acp] <=> (3R)-3-Hydroxyoctadecanoyl-[acyl-carrier protein]. 3-Oxostearoyl-[acp] + NADPH + H+ <=> (3R)-3-Hydroxyoctadecanoyl-[acyl-carrier protein] + NADP+ (R07763, EC 1.1.1.100). Catalysed by 3-oxoacyl-[acyl-carrier protein] reductase: CHLNCDRAFT_35597.
* (3R)-3-Hydroxyoctadecanoyl-[acyl-carrier protein] <=> (2E)-Octadecenoyl-[acp]. (3R)-3-Hydroxyoctadecanoyl-[acyl-carrier protein] <=> (2E)-Octadecenoyl-[acp] + H2O (R07764, EC 2.3.1.-, 4.2.1.-). Catalysed by 3-hydroxyacyl-[acyl-carrier-protein] dehydratase: CHLNCDRAFT_34566.
* (2E)-Octadecenoyl-[acp] <=> Octadecanoyl-[acyl-carrier protein]. (2E)-Octadecenoyl-[acp] + NADH + H+ <=> Octadecanoyl-[acyl-carrier protein] + NAD+ (R07765, EC 1.3.1.9). Catalysed by enoyl-[acyl-carrier protein] reductase I: CHLNCDRAFT_59537.
* Octadecanoyl-[acyl-carrier protein] <=> Octadecanoic acid. Octadecanoyl-[acyl-carrier protein] + H2O <=> Acyl-carrier protein + Octadecanoic acid (R08163, EC 3.1.2.14). Catalysed by fatty acyl-ACP thioesterase A: CHLNCDRAFT_145345.
* Hexadecanoic acid <=> Palmitoyl-CoA. Palmitoyl-CoA + H2O <=> CoA + Hexadecanoic acid (R01274, EC 3.1.2.22). Catalysed by palmitoyl-protein thioesterase: CHLNCDRAFT_35163.
* Palmitoyl-CoA + Retinol <=> CoA + Retinyl palmitate (R02367, EC 2.3.1.76). Catalysed by diacylglycerol O-acyltransferase 1: CHLNCDRAFT_28812.
* Retinol <=> Retinal. Retinol + NAD+ <=> Retinal + NADH + H+ (R02124, EC 1.1.1.1). Catalysed by S-(hydroxymethyl)glutathione dehydrogenase / alcohol dehydrogenase: CHLNCDRAFT_133453.
* Links beta-Carotene and Zeaxanthin. beta-Carotene + 4 Reduced ferredoxin + 2 H+ + 2 Oxygen <=> Zeaxanthin + 4 Oxidized ferredoxin + 2 H2O (R09747, EC 1.14.15.24). Catalysed by beta-carotene 3-hydroxylase: CHLNCDRAFT_24463.
* Links Retinol and Retinyl ester. Acyl-CoA + Retinol <=> CoA + Retinyl ester (R02366, EC 2.3.1.76). Catalysed by diacylglycerol O-acyltransferase 1: CHLNCDRAFT_28812.
* 11-cis-Retinol <=> 11-cis-Retinyl palmitate. Palmitoyl-CoA + 11-cis-Retinol <=> CoA + 11-cis-Retinyl palmitate (R08381, EC 2.3.1.76). Catalysed by diacylglycerol O-acyltransferase 1: CHLNCDRAFT_28812.
* Retinol <=> Retinal. Retinol + NADP+ <=> Retinal + NADPH + H+ (R08379, EC 1.1.1.300, 1.1.1.-). Catalysed by dehydrogenase/reductase SDR family member 4: CHLNCDRAFT_58302.
* CoA <=> Acyl-carrier protein. CoA + Apo-[acyl-carrier protein] <=> Adenosine 3',5'-bisphosphate + Acyl-carrier protein (R01625, EC 2.7.8.-). Catalysed by 4'-phosphopantetheinyl transferase: CHLNCDRAFT_145278, CHLNCDRAFT_55270.
* Hexadecanoyl-[acp] <=> Hexadecenoyl-[acyl-carrier protein]. Hexadecanoyl-[acp] + 2 Reduced ferredoxin + Oxygen + 2 H+ <=> Hexadecenoyl-[acyl-carrier protein] + 2 Oxidized ferredoxin + 2 H2O (R08161, EC 1.14.19.2). Catalysed by acyl-[acyl-carrier protein] desaturase: CHLNCDRAFT_35190, CHLNCDRAFT_48629.
* Hexadecenoyl-[acyl-carrier protein] <=> (9Z)-Hexadecenoic acid. Hexadecenoyl-[acyl-carrier protein] + H2O <=> Acyl-carrier protein + (9Z)-Hexadecenoic acid (R08162, EC 3.1.2.14). Catalysed by fatty acyl-ACP thioesterase A: CHLNCDRAFT_145345.
* Acetyl-CoA <=> Malonyl-CoA. Malonyl-CoA <=> Acetyl-CoA + CO2 (R00233, EC 4.1.1.9). Catalysed by malonyl-CoA decarboxylase: CHLNCDRAFT_141775.
* Malonyl-CoA <=> Very-long-chain 3-oxoacyl-CoA. Very-long-chain acyl-CoA + Malonyl-CoA <=> Very-long-chain 3-oxoacyl-CoA + CO2 + CoA (R10825, EC 2.3.1.199). Catalysed by 3-ketoacyl-CoA synthase: CHLNCDRAFT_141048, CHLNCDRAFT_48950.
* Acetoacetyl-CoA <=> (S)-3-Hydroxybutanoyl-CoA. (S)-3-Hydroxybutanoyl-CoA + NADP+ <=> Acetoacetyl-CoA + NADPH + H+ (R01976, EC 1.1.1.157). Catalysed by 3-hydroxybutyryl-CoA dehydrogenase: CHLNCDRAFT_35480.
* Episterol <=> 5,7,24(28)-Ergostatrienol. Episterol + 2 Ferrocytochrome b5 + Oxygen + 2 H+ <=> 5,7,24(28)-Ergostatrienol + 2 Ferricytochrome b5 + 2 H2O (R07505). Catalysed by Delta7-sterol 5-desaturase: CHLNCDRAFT_37407, CHLNCDRAFT_57760.
* Carnosine <=> beta-Alanyl-N(pi)-methyl-L-histidine. S-Adenosyl-L-methionine + Carnosine <=> S-Adenosyl-L-homocysteine + beta-Alanyl-N(pi)-methyl-L-histidine (R02144, EC 2.1.1.22). Catalysed by carnosine N-methyltransferase: CHLNCDRAFT_142741.
* Methylmalonate <=> (R)-Methylmalonyl-CoA. Methylmalonate + CoA + ATP <=> (R)-Methylmalonyl-CoA + AMP + Diphosphate (R03383, EC 6.2.1.-). Catalysed by malonyl-CoA/methylmalonyl-CoA synthetase: CHLNCDRAFT_133799, CHLNCDRAFT_29462.
* Propanoyl-CoA <=> 2-Methylacetoacetyl-CoA. Propanoyl-CoA + Acetyl-CoA <=> CoA + 2-Methylacetoacetyl-CoA (R00927, EC 2.3.1.16). Catalysed by acetyl-CoA acyltransferase 1: CHLNCDRAFT_143854, CHLNCDRAFT_143855, CHLNCDRAFT_25846.
* Propanoyl-CoA <=> Enzyme N6-(S-propyldihydrolipoyl)lysine. Propanoyl-CoA + Enzyme N6-(dihydrolipoyl)lysine <=> CoA + Enzyme N6-(S-propyldihydrolipoyl)lysine (R10998, EC 2.3.1.168). Catalysed by 2-oxoisovalerate dehydrogenase E2 component (dihydrolipoyl transacylase): CHLNCDRAFT_58670.
* L-Glutamate <=> L-Glutamine. L-Glutamine + H2O <=> L-Glutamate + Ammonia (R00256, EC 6.3.5.5). Catalysed by carbamoyl-phosphate synthase large subunit: CHLNCDRAFT_49120; carbamoyl-phosphate synthase small subunit: CHLNCDRAFT_18988.
* 2-Oxoglutaramate <=> 2-Oxoglutarate. 2-Oxoglutaramate + H2O <=> 2-Oxoglutarate + Ammonia (R00269, EC 3.5.1.3). Catalysed by omega-amidase: CHLNCDRAFT_58195.
* L-Glutamate <=> (S)-1-Pyrroline-5-carboxylate. (S)-1-Pyrroline-5-carboxylate + NAD+ + 2 H2O <=> L-Glutamate + NADH + H+ (R00707, EC 1.2.1.88). Catalysed by 1-pyrroline-5-carboxylate dehydrogenase: CHLNCDRAFT_32475.
* 2-Oxoglutarate <=> L-Glutamate. L-Glutamate + NAD+ + H2O <=> 2-Oxoglutarate + Ammonia + NADH + H+ (R00243, EC 1.4.1.3). Catalysed by glutamate dehydrogenase (NAD(P)+): CHLNCDRAFT_31314, CHLNCDRAFT_34336.
* Glycine + 2-Oxoglutarate <=> Glyoxylate + L-Glutamate. Glycine + H2O + Oxygen <=> Glyoxylate + Ammonia + Hydrogen peroxide (R00366, EC 1.4.3.3). Catalysed by D-amino-acid oxidase: CHLNCDRAFT_144079.
* Glyoxylate <=> Glycolate. Glycolate + NADP+ <=> Glyoxylate + NADPH + H+ (R00465, EC 1.1.1.79). Catalysed by glyoxylate/succinic semialdehyde reductase: CHLNCDRAFT_133685.
* (4R)-4-Hydroxy-2-oxoglutarate <=> L-erythro-4-Hydroxyglutamate. L-erythro-4-Hydroxyglutamate + 2-Oxoglutarate <=> (4R)-4-Hydroxy-2-oxoglutarate + L-Glutamate (R05052, EC 2.6.1.1). Catalysed by aspartate aminotransferase, chloroplastic: CHLNCDRAFT_137913; aspartate aminotransferase, cytoplasmic: CHLNCDRAFT_59799.
* L-erythro-4-Hydroxyglutamate <=> L-1-Pyrroline-3-hydroxy-5-carboxylate. L-1-Pyrroline-3-hydroxy-5-carboxylate + NAD+ + 2 H2O <=> L-erythro-4-Hydroxyglutamate + NADH + H+ (R04444, EC 1.2.1.88). Catalysed by 1-pyrroline-5-carboxylate dehydrogenase: CHLNCDRAFT_32475.
* L-erythro-4-Hydroxyglutamate <=> L-1-Pyrroline-3-hydroxy-5-carboxylate. L-1-Pyrroline-3-hydroxy-5-carboxylate + NADP+ + 2 H2O <=> L-erythro-4-Hydroxyglutamate + NADPH + H+ (R04445, EC 1.2.1.88). Catalysed by 1-pyrroline-5-carboxylate dehydrogenase: CHLNCDRAFT_32475.
* L-erythro-4-Hydroxyglutamate <=> L-4-Hydroxyglutamate semialdehyde. L-erythro-4-Hydroxyglutamate + NADH + H+ <=> L-4-Hydroxyglutamate semialdehyde + NAD+ + H2O (R05051, EC 1.2.1.88). Catalysed by 1-pyrroline-5-carboxylate dehydrogenase: CHLNCDRAFT_32475.
* L-Serine + Glyoxylate <=> Glycine + Hydroxypyruvate. L-Serine + Pyruvate <=> Hydroxypyruvate + L-Alanine (R00585, EC 2.6.1.51). Catalysed by alanine-glyoxylate transaminase / serine-glyoxylate transaminase / serine-pyruvate transaminase: CHLNCDRAFT_29321, CHLNCDRAFT_33614, CHLNCDRAFT_48400.
* Pyridoxine <=> Pyridoxine phosphate. ATP + Pyridoxine <=> ADP + Pyridoxine phosphate (R01909, EC 2.7.1.35). Catalysed by pyridoxine kinase: CHLNCDRAFT_56126.
* Acetate <=> Acetyl adenylate. ATP + Acetate <=> Diphosphate + Acetyl adenylate (R00316, EC 6.2.1.1). Catalysed by acetyl-CoA synthetase: CHLNCDRAFT_26010, CHLNCDRAFT_32259, CHLNCDRAFT_56405.
* Acetyl adenylate <=> Acetyl-CoA. Acetyl adenylate + CoA <=> AMP + Acetyl-CoA (R00236, EC 6.2.1.1). Catalysed by acetyl-CoA synthetase: CHLNCDRAFT_26010, CHLNCDRAFT_32259, CHLNCDRAFT_56405.
* Acetaldehyde <=> Acetate. Acetaldehyde + NAD+ + H2O <=> Acetate + NADH + H+ (R00710, EC 1.2.1.3). Catalysed by aldehyde dehydrogenase (NAD+): CHLNCDRAFT_133364, CHLNCDRAFT_50233.
* Acetyl phosphate <=> Acetate. Acetyl phosphate + H2O <=> Acetate + Orthophosphate (R00317, EC 3.6.1.7). Catalysed by acylphosphatase: CHLNCDRAFT_144371.
* Pyruvate <=> Acetyl-CoA. Pyruvate + CoA + NAD+ <=> Acetyl-CoA + CO2 + NADH + H+ (R00209, EC 1.2.1.104). Catalysed by pyruvate dehydrogenase E1 component subunit alpha: CHLNCDRAFT_141042, CHLNCDRAFT_32109, CHLNCDRAFT_56254; pyruvate dehydrogenase E1 component subunit beta: CHLNCDRAFT_48843, CHLNCDRAFT_59713; dihydrolipoyl dehydrogenase: CHLNCDRAFT_48339, CHLNCDRAFT_58327; pyruvate dehydrogenase E2 component (dihydrolipoyllysine-residue acetyltransferase): CHLNCDRAFT_137866, CHLNCDRAFT_48412.
* Pyruvate <=> (R)-Lactate. (R)-Lactate + Acceptor <=> Pyruvate + Reduced acceptor (R00297, EC 1.1.99.6). Catalysed by D-lactate dehydrogenase: GLYD1 (CHLNCDRAFT_29307).
* Pyruvate <=> L-Cysteine. L-Cysteine + H2O <=> Hydrogen sulfide + Pyruvate + Ammonia (R00782, EC 4.4.1.13). Catalysed by cysteine-S-conjugate beta-lyase: CHLNCDRAFT_48545.
* L-Cystine <=> Thiocysteine. L-Cystine + H2O <=> Pyruvate + Ammonia + Thiocysteine (R02408, EC 4.4.1.13). Catalysed by cysteine-S-conjugate beta-lyase: CHLNCDRAFT_48545.
* L-Cysteate <=> 3-Sulfopyruvate. L-Cysteate + 2-Oxoglutarate <=> 3-Sulfopyruvate + L-Glutamate (R02433, EC 2.6.1.1). Catalysed by aspartate aminotransferase, chloroplastic: CHLNCDRAFT_137913; aspartate aminotransferase, cytoplasmic: CHLNCDRAFT_59799.
* Pyruvate <=> Mercaptopyruvate. Mercaptopyruvate + Thioredoxin <=> Hydrogen sulfide + Pyruvate + Thioredoxin disulfide (R03105, EC 2.8.1.2). Catalysed by thiosulfate/3-mercaptopyruvate sulfurtransferase: CHLNCDRAFT_141671, CHLNCDRAFT_37095.
* D-Cysteine <=> Pyruvate. D-Cysteine + H2O <=> Hydrogen sulfide + Ammonia + Pyruvate (R01874, EC 4.4.1.15). Catalysed by D-cysteine desulfhydrase: CHLNCDRAFT_138496, CHLNCDRAFT_34235.
* 3-Sulfinylpyruvate <=> 3-Sulfino-L-alanine. 3-Sulfino-L-alanine + 2-Oxoglutarate <=> 3-Sulfinylpyruvate + L-Glutamate (R02619, EC 2.6.1.1). Catalysed by aspartate aminotransferase, chloroplastic: CHLNCDRAFT_137913; aspartate aminotransferase, cytoplasmic: CHLNCDRAFT_59799.
* 3-Sulfino-L-alanine <=> L-Cysteine. L-Cysteine + Oxygen <=> 3-Sulfino-L-alanine (R00893, EC 1.13.11.20). Catalysed by cysteine dioxygenase: CHLNCDRAFT_134860, CHLNCDRAFT_142389.
* L-Cysteine + [Enzyme]-cysteine <=> [Enzyme]-S-sulfanylcysteine. [Enzyme]-cysteine + L-Cysteine <=> [Enzyme]-S-sulfanylcysteine + L-Alanine (R07460, EC 2.8.1.7). Catalysed by cysteine desulfurase: CHLNCDRAFT_144931, CHLNCDRAFT_56390.
* 3-Sulfino-L-alanine <=> Hypotaurine. 3-Sulfino-L-alanine <=> Hypotaurine + CO2 (R02466, EC 4.1.1.15). Catalysed by glutamate decarboxylase: CHLNCDRAFT_133312, CHLNCDRAFT_35292.
* Taurine <=> L-Cysteate. L-Cysteate <=> Taurine + CO2 (R01682, EC 4.1.1.15). Catalysed by glutamate decarboxylase: CHLNCDRAFT_133312, CHLNCDRAFT_35292.
* Mercaptopyruvate <=> L-Cysteine. L-Cysteine + 2-Oxoglutarate <=> Mercaptopyruvate + Glutamate (R00896, EC 2.6.1.1). Catalysed by aspartate aminotransferase, chloroplastic: CHLNCDRAFT_137913; aspartate aminotransferase, cytoplasmic: CHLNCDRAFT_59799.
* Phosphoenolpyruvate <=> Pyruvate. Nucleoside triphosphate + Pyruvate <=> NDP + Phosphoenolpyruvate (R02320, EC 2.7.1.40). Catalysed by pyruvate kinase: CHLNCDRAFT_143690, CHLNCDRAFT_30037, CHLNCDRAFT_34199, CHLNCDRAFT_34881, CHLNCDRAFT_36508.
* Oxaloacetate <=> L-Aspartate. L-Aspartate + H2O + Oxygen <=> Oxaloacetate + Ammonia + Hydrogen peroxide (R00357, EC 1.4.3.16). Catalysed by L-aspartate oxidase: CHLNCDRAFT_19536.
* Glyoxylate <=> Glycolate. Glycolate + NAD+ <=> Glyoxylate + NADH + H+ (R00717, EC 1.1.1.29). Catalysed by glycerate dehydrogenase: CHLNCDRAFT_33616.
* 2-Oxoglutarate <=> Succinyl-CoA. 2-Oxoglutarate + CoA + NAD+ <=> Succinyl-CoA + CO2 + NADH + H+ (R08549, EC 1.2.1.105). Catalysed by 2-oxoglutarate dehydrogenase E1 component: CHLNCDRAFT_57427; dihydrolipoyl dehydrogenase: CHLNCDRAFT_48339, CHLNCDRAFT_58327; 2-oxoglutarate dehydrogenase E2 component (dihydrolipoamide succinyltransferase): CHLNCDRAFT_48552.
* trans,trans-Farnesyl diphosphate <=> Squalene. 2 trans,trans-Farnesyl diphosphate + NADPH + H+ <=> Squalene + 2 Diphosphate + NADP+ (R06223, EC 2.5.1.21). Catalysed by farnesyl-diphosphate farnesyltransferase: SQS.
* Lanosterol <=> 4,4-Dimethyl-5alpha-cholesta-8,14,24-trien-3beta-ol. Lanosterol + 6 Reduced ferredoxin + 6 H+ + 3 Oxygen <=> 4,4-Dimethyl-5alpha-cholesta-8,14,24-trien-3beta-ol + Formate + 6 Oxidized ferredoxin + 4 H2O (R12323, EC 1.14.15.36). Catalysed by sterol 14alpha-demethylase: CHLNCDRAFT_56217.
* Zymosterol <=> 5alpha-Cholesta-7,24-dien-3beta-ol (R04804, EC 5.3.3.5). Catalysed by cholestenol Delta-isomerase: CHLNCDRAFT_34496.
* Succinate semialdehyde <=> 2,4-Dihydroxyhept-2-enedioate. Succinate semialdehyde + Pyruvate <=> 2,4-Dihydroxyhept-2-enedioate (R01647, EC 4.1.2.52). Catalysed by 4-hydroxy-2-oxoheptanedioate aldolase: CHLNCDRAFT_134309.
* 2-Methylpropanoyl-CoA <=> 2-Methylprop-2-enoyl-CoA. 2-Methylpropanoyl-CoA + Acceptor <=> 2-Methylprop-2-enoyl-CoA + Reduced acceptor (R02661, EC 1.3.8.7, 1.3.99.-). Catalysed by acyl-CoA dehydrogenase: CHLNCDRAFT_138837; isobutyryl-CoA dehydrogenase: CHLNCDRAFT_56404.
* (S)-3-Hydroxyisobutyryl-CoA <=> (S)-3-Hydroxyisobutyrate. (S)-3-Hydroxyisobutyryl-CoA + H2O <=> CoA + (S)-3-Hydroxyisobutyrate (R05064, EC 3.1.2.4). Catalysed by 3-hydroxyisobutyryl-CoA hydrolase: CHLNCDRAFT_140853.
* (S)-Methylmalonate semialdehyde <=> Propanoyl-CoA. (S)-Methylmalonate semialdehyde + CoA + NAD+ <=> Propanoyl-CoA + CO2 + NADH + H+ (R00935, EC 1.2.1.27). Catalysed by malonate-semialdehyde dehydrogenase (acetylating) / methylmalonate-semialdehyde dehydrogenase: CHLNCDRAFT_48751.
* (S)-Methylmalonate semialdehyde <=> Methylmalonate. (S)-Methylmalonate semialdehyde + NAD+ + H2O <=> Methylmalonate + NADH + H+ (R03869, EC 1.2.1.3). Catalysed by aldehyde dehydrogenase (NAD+): CHLNCDRAFT_133364, CHLNCDRAFT_50233.
* 2-Methylpropanoyl-CoA <=> [Dihydrolipoyllysine-residue (2-methylpropanoyl)transferase] S-(2-methylpropanoyl)dihydrolipoyllysine. 2-Methylpropanoyl-CoA + Enzyme N6-(dihydrolipoyl)lysine <=> CoA + [Dihydrolipoyllysine-residue (2-methylpropanoyl)transferase] S-(2-methylpropanoyl)dihydrolipoyllysine (R02662, EC 2.3.1.168). Catalysed by 2-oxoisovalerate dehydrogenase E2 component (dihydrolipoyl transacylase): CHLNCDRAFT_58670.
* (9Z,12Z,15Z)-Octadecatrienoic acid <=> Phosphatidylcholine. Phosphatidylcholine + H2O <=> 1-Acyl-sn-glycero-3-phosphocholine + (9Z,12Z,15Z)-Octadecatrienoic acid (R07859, EC 3.1.1.4). Catalysed by secretory phospholipase A2: CHLNCDRAFT_142560; TAG lipase / steryl ester hydrolase / phospholipase A2 / LPA acyltransferase: CHLNCDRAFT_142167, CHLNCDRAFT_144397.
* (9Z,12Z,15Z)-Octadecatrienoic acid <=> Phosphatidylcholine. Phosphatidylcholine + H2O <=> 2-Acyl-sn-glycero-3-phosphocholine + (9Z,12Z,15Z)-Octadecatrienoic acid (R07860, EC 3.1.1.32). Catalysed by phospholipase A1: CHLNCDRAFT_133423.
* Phenylpyruvate <=> 2-Hydroxyphenylacetate. Phenylpyruvate + Oxygen <=> 2-Hydroxyphenylacetate + CO2 (R01372, EC 1.13.11.27). Catalysed by 4-hydroxyphenylpyruvate dioxygenase: CHLNCDRAFT_20078.
* Phenylpyruvate <=> 2-Hydroxy-3-phenylpropenoate (R01378, EC 5.3.2.1). Catalysed by phenylpyruvate tautomerase: CHLNCDRAFT_136510.
* 2-Phenylacetamide <=> Phenylacetic acid. 2-Phenylacetamide + H2O <=> Phenylacetic acid + Ammonia (R02540, EC 3.5.1.4). Catalysed by amidase: CHLNCDRAFT_137985, CHLNCDRAFT_35982, CHLNCDRAFT_9137.
* L-Phenylalanine <=> Phenethylamine. L-Phenylalanine <=> Phenethylamine + CO2 (R00699, EC 4.1.1.28). Catalysed by aromatic-L-amino-acid/L-tryptophan decarboxylase: CHLNCDRAFT_141314.
* 3-(4-Hydroxyphenyl)pyruvate <=> 2-Hydroxy-3-(4-hydroxyphenyl)propenoate (R03342, EC 5.3.2.1). Catalysed by phenylpyruvate tautomerase: CHLNCDRAFT_136510.
* Mandelonitrile <=> Prunasin. Prunasin + H2O <=> Mandelonitrile + D-Glucose (R02558, EC 3.2.1.21). Catalysed by beta-glucosidase: CHLNCDRAFT_50621.
* Prunasin <=> Amygdalin. Prunasin + D-Glucose <=> Amygdalin + H2O (R02985, EC 3.2.1.21). Catalysed by beta-glucosidase: CHLNCDRAFT_50621.
* 4-Coumaryl alcohol <=> p-Hydroxyphenyl lignin (R04007, EC 1.11.1.7). Catalysed by peroxiredoxin 6: CHLNCDRAFT_133096.
* Coniferyl alcohol <=> Guaiacyl lignin (R02596, EC 1.11.1.7). Catalysed by peroxiredoxin 6: CHLNCDRAFT_133096.
* Sinapyl alcohol <=> Syringyl lignin (R03919, EC 1.11.1.7). Catalysed by peroxiredoxin 6: CHLNCDRAFT_133096.
* D-Fructose 6-phosphate <=> D-Fructose 1,6-bisphosphate. Diphosphate + D-Fructose 6-phosphate <=> Orthophosphate + D-Fructose 1,6-bisphosphate (R00764, EC 2.7.1.90). Catalysed by diphosphate-dependent phosphofructokinase: CHLNCDRAFT_34452.
* D-Ribulose 5-phosphate <=> D-Ribulose. ATP + D-Ribulose <=> ADP + D-Ribulose 5-phosphate (R01526, EC 2.7.1.47). Catalysed by D-ribulokinase: CHLNCDRAFT_31526.
* GTP <=> Guanosine 3'-diphosphate 5'-triphosphate. ATP + GTP <=> AMP + Guanosine 3'-diphosphate 5'-triphosphate (R00429, EC 2.7.6.5). Catalysed by GTP pyrophosphokinase: CHLNCDRAFT_133184, CHLNCDRAFT_143495, CHLNCDRAFT_59198.
* GDP <=> GTP. GTP + Pyruvate <=> GDP + Phosphoenolpyruvate (R00430, EC 2.7.1.40). Catalysed by pyruvate kinase: CHLNCDRAFT_143690, CHLNCDRAFT_30037, CHLNCDRAFT_34199, CHLNCDRAFT_34881, CHLNCDRAFT_36508.
* 3',5'-Cyclic GMP <=> GMP. 3',5'-Cyclic GMP + H2O <=> GMP (R01234, EC 3.1.4.17). Catalysed by calcium/calmodulin-dependent 3',5'-cyclic nucleotide phosphodiesterase: CHLNCDRAFT_34322.
* Xanthosine 5'-phosphate <=> Xanthosine. Xanthosine 5'-phosphate + H2O <=> Xanthosine + Orthophosphate (R02719, EC 3.1.3.5). Catalysed by 5'-nucleotidase: CHLNCDRAFT_57826, CHLNCDRAFT_58625; 5'/3'-nucleotidase: CHLNCDRAFT_137835.
* 1,7-Dimethylxanthine <=> 1,7-Dimethyluric acid. 1,7-Dimethylxanthine + Oxygen + H2O <=> 1,7-Dimethyluric acid + Hydrogen peroxide (R07977, EC 1.17.3.2). Catalysed by xanthine dehydrogenase/oxidase: CHLNCDRAFT_136969.
* dGTP <=> dGMP. dGTP + H2O <=> dGMP + Diphosphate (R01855, EC 3.6.1.-). Catalysed by XTP/dITP diphosphohydrolase: CHLNCDRAFT_27549.
* Deoxyguanosine <=> dGMP. dGMP + H2O <=> Deoxyguanosine + Orthophosphate (R01968, EC 3.1.3.5, 3.1.3.89). Catalysed by 5'-nucleotidase: CHLNCDRAFT_57826, CHLNCDRAFT_58625; 5'/3'-nucleotidase: CHLNCDRAFT_137835; 5'-deoxynucleotidase: CHLNCDRAFT_140428.
* Dihydrofolate <=> Folate. Dihydrofolate + NAD+ <=> Folate + NADH + H+ (R02235, EC 1.5.1.3). Catalysed by dihydrofolate reductase / thymidylate synthase: CHLNCDRAFT_30873.
* Folate <=> Tetrahydrofolate. Tetrahydrofolate + 2 NAD+ <=> Folate + 2 NADH + 2 H+ (R00937, EC 1.5.1.3). Catalysed by dihydrofolate reductase / thymidylate synthase: CHLNCDRAFT_30873.
* Folinic acid <=> 5,10-Methenyltetrahydrofolate. ATP + Folinic acid + H+ <=> ADP + Orthophosphate + 5,10-Methenyltetrahydrofolate (R02301, EC 6.3.3.2). Catalysed by 5-formyltetrahydrofolate cyclo-ligase: CHLNCDRAFT_136024, CHLNCDRAFT_144075.
* Tetrahydrofolate <=> 10-Formyltetrahydrofolate. L-Methionyl-tRNA + 10-Formyltetrahydrofolate <=> Tetrahydrofolate + N-Formylmethionyl-tRNA (R03940, EC 2.1.2.9). Catalysed by methionyl-tRNA formyltransferase: CHLNCDRAFT_48904.
* Tetrahydrofolate <=> 5,10-Methenyltetrahydrofolate. 5'-Phosphoribosylglycinamide + 5,10-Methenyltetrahydrofolate + H2O <=> 5'-Phosphoribosyl-N-formylglycinamide + Tetrahydrofolate (R04326, EC 2.1.2.2). Catalysed by phosphoribosylglycinamide formyltransferase: CHLNCDRAFT_132916.
* Folate <=> Tetrahydrofolate. Tetrahydrofolate + 2 NADP+ <=> Folate + 2 NADPH + 2 H+ (R00940, EC 1.5.1.3). Catalysed by dihydrofolate reductase / thymidylate synthase: CHLNCDRAFT_30873.
* Dihydrofolate <=> Folate. Dihydrofolate + NADP+ <=> Folate + NADPH + H+ (R02236, EC 1.5.1.3). Catalysed by dihydrofolate reductase / thymidylate synthase: CHLNCDRAFT_30873.
* Methanethiol <=> Hydrogen sulfide. Methanethiol + Oxygen + H2O <=> Hydrogen sulfide + Formaldehyde + Hydrogen peroxide (R01851, EC 1.8.3.4). Catalysed by methanethiol oxidase: CHLNCDRAFT_140840, CHLNCDRAFT_19492.
* Thiosulfate <=> Sulfite. Thiosulfate + Cyanide ion <=> Sulfite + Thiocyanate (R01931, EC 2.8.1.1). Catalysed by thiosulfate/3-mercaptopyruvate sulfurtransferase: CHLNCDRAFT_141671, CHLNCDRAFT_37095.
* Sulfate <=> Adenylyl sulfate. ADP + Sulfate <=> Orthophosphate + Adenylyl sulfate (R00530, EC 2.7.7.5). Catalysed by sulfate adenylyltransferase (ADP) / ATP adenylyltransferase: CHLNCDRAFT_138409.
* Adenylyl sulfate <=> P1,P4-Bis(5'-adenosyl)tetraphosphate. Adenylyl sulfate + ATP <=> Sulfate + P1,P4-Bis(5'-adenosyl)tetraphosphate (R01618, EC 2.7.7.53). Catalysed by sulfate adenylyltransferase (ADP) / ATP adenylyltransferase: CHLNCDRAFT_138409.
* AMP <=> Adenosine. ATP + Adenosine <=> ADP + AMP (R00185, EC 2.7.1.20). Catalysed by adenosine kinase: CHLNCDRAFT_48281.
* AMP <=> Adenine. AMP + Diphosphate <=> Adenine + 5-Phospho-alpha-D-ribose 1-diphosphate (R00190, EC 2.4.2.7). Catalysed by adenine phosphoribosyltransferase: CHLNCDRAFT_27518.
* P1,P4-Bis(5'-adenosyl)tetraphosphate <=> ADP. ADP + ATP <=> Orthophosphate + P1,P4-Bis(5'-adenosyl)tetraphosphate (R00126, EC 2.7.7.53). Catalysed by sulfate adenylyltransferase (ADP) / ATP adenylyltransferase: CHLNCDRAFT_138409.
* 3',5'-Cyclic AMP <=> AMP. 3',5'-Cyclic AMP + H2O <=> AMP (R00191, EC 3.1.4.17). Catalysed by calcium/calmodulin-dependent 3',5'-cyclic nucleotide phosphodiesterase: CHLNCDRAFT_34322.
* dATP <=> dADP. dATP + Pyruvate <=> dADP + Phosphoenolpyruvate (R01138, EC 2.7.1.40). Catalysed by pyruvate kinase: CHLNCDRAFT_143690, CHLNCDRAFT_30037, CHLNCDRAFT_34199, CHLNCDRAFT_34881, CHLNCDRAFT_36508.
* dADP <=> dAMP. ATP + dAMP <=> ADP + dADP (R01547, EC 2.7.4.3). Catalysed by adenylate kinase: CHLNCDRAFT_21254, CHLNCDRAFT_24794, CHLNCDRAFT_36183, CHLNCDRAFT_59789; adenylate kinase: CHLNCDRAFT_144675.
* dAMP <=> Deoxyadenosine. dAMP + H2O <=> Deoxyadenosine + Orthophosphate (R02088, EC 3.1.3.5, 3.1.3.89). Catalysed by 5'-nucleotidase: CHLNCDRAFT_57826, CHLNCDRAFT_58625; 5'/3'-nucleotidase: CHLNCDRAFT_137835; 5'-deoxynucleotidase: CHLNCDRAFT_140428.
* Sulfite <=> Sulfate. Sulfite + Oxygen + H2O <=> Sulfate + Hydrogen peroxide (R00533, EC 1.8.3.1). Catalysed by sulfite oxidase: CHLNCDRAFT_30609.
* L-Methionine <=> Methanethiol. L-Methionine + H2O <=> Methanethiol + Ammonia + 2-Oxobutanoate (R00654, EC 4.4.1.11). Catalysed by methionine-gamma-lyase: CHLNCDRAFT_35132.
* L-Methionine <=> 4-Methylthio-2-oxobutanoic acid. L-Methionine + Indolepyruvate <=> 4-Methylthio-2-oxobutanoic acid + L-Tryptophan (R12055, EC 2.6.1.-). Catalysed by aromatic aminotransferase: CHLNCDRAFT_94487.
* Cob(I)yrinate a,c diamide <=> Adenosyl cobyrinate a,c diamide. Cob(I)yrinate a,c diamide + ATP <=> Adenosyl cobyrinate a,c diamide + Triphosphate (R05220, EC 2.5.1.17). Catalysed by cob(I)alamin adenosyltransferase: CHLNCDRAFT_49309.
* Phytyl diphosphate <=> Geranylgeranyl diphosphate. Geranylgeranyl diphosphate + 3 H+ + 3 NADPH <=> Phytyl diphosphate + 3 NADP+ (R02063, EC 1.3.1.83). Catalysed by geranylgeranyl diphosphate/geranylgeranyl-bacteriochlorophyllide a reductase: CHLNCDRAFT_29491.
* 1-(5'-Phosphoribosyl)-5-amino-4-imidazolecarboxamide <=> 5-Amino-4-imidazolecarboxyamide. 1-(5'-Phosphoribosyl)-5-amino-4-imidazolecarboxamide + Diphosphate <=> 5-Amino-4-imidazolecarboxyamide + 5-Phospho-alpha-D-ribose 1-diphosphate (R04378, EC 2.4.2.7). Catalysed by adenine phosphoribosyltransferase: CHLNCDRAFT_27518.
* Dimethylallyl diphosphate <=> tRNA containing 6-isopentenyladenosine. Dimethylallyl diphosphate + tRNA adenine <=> Diphosphate + tRNA containing 6-isopentenyladenosine (R01122, EC 2.5.1.75). Catalysed by tRNA dimethylallyltransferase: CHLNCDRAFT_55198.
* 3-Methyl-2-oxobutanoic acid <=> [Dihydrolipoyllysine-residue (2-methylpropanoyl)transferase] S-(2-methylpropanoyl)dihydrolipoyllysine. 3-Methyl-2-oxobutanoic acid + Enzyme N6-(lipoyl)lysine <=> [Dihydrolipoyllysine-residue (2-methylpropanoyl)transferase] S-(2-methylpropanoyl)dihydrolipoyllysine + CO2 (R01701, EC 1.2.4.4). Catalysed by 2-oxoisovalerate dehydrogenase E1 component subunit alpha: CHLNCDRAFT_22004; 2-oxoisovalerate dehydrogenase E1 component subunit beta: CHLNCDRAFT_48446.
* 2-Oxobutanoate <=> 2-(alpha-Hydroxypropyl)thiamine diphosphate. 2-Oxobutanoate + Thiamin diphosphate <=> 2-(alpha-Hydroxypropyl)thiamine diphosphate + CO2 (R10996, EC 1.2.4.4). Catalysed by 2-oxoisovalerate dehydrogenase E1 component subunit alpha: CHLNCDRAFT_22004; 2-oxoisovalerate dehydrogenase E1 component subunit beta: CHLNCDRAFT_48446.
* 2-(alpha-Hydroxypropyl)thiamine diphosphate <=> Enzyme N6-(S-propyldihydrolipoyl)lysine. 2-(alpha-Hydroxypropyl)thiamine diphosphate + Enzyme N6-(lipoyl)lysine <=> Enzyme N6-(S-propyldihydrolipoyl)lysine + Thiamin diphosphate (R10997, EC 1.2.4.4). Catalysed by 2-oxoisovalerate dehydrogenase E1 component subunit alpha: CHLNCDRAFT_22004; 2-oxoisovalerate dehydrogenase E1 component subunit beta: CHLNCDRAFT_48446.
* (S)-3-Methyl-2-oxopentanoic acid <=> [Dihydrolipoyllysine-residue (2-methylpropanoyl)transferase] S-(2-methylbutanoyl)dihydrolipoyllysine. (S)-3-Methyl-2-oxopentanoic acid + Enzyme N6-(lipoyl)lysine <=> [Dihydrolipoyllysine-residue (2-methylpropanoyl)transferase] S-(2-methylbutanoyl)dihydrolipoyllysine + CO2 (R04225, EC 1.2.4.4). Catalysed by 2-oxoisovalerate dehydrogenase E1 component subunit alpha: CHLNCDRAFT_22004; 2-oxoisovalerate dehydrogenase E1 component subunit beta: CHLNCDRAFT_48446.
* (S)-2-Methylbutanoyl-CoA <=> [Dihydrolipoyllysine-residue (2-methylpropanoyl)transferase] S-(2-methylbutanoyl)dihydrolipoyllysine. (S)-2-Methylbutanoyl-CoA + Enzyme N6-(dihydrolipoyl)lysine <=> CoA + [Dihydrolipoyllysine-residue (2-methylpropanoyl)transferase] S-(2-methylbutanoyl)dihydrolipoyllysine (R03174, EC 2.3.1.168). Catalysed by 2-oxoisovalerate dehydrogenase E2 component (dihydrolipoyl transacylase): CHLNCDRAFT_58670.
* D-Fructose <=> D-Fructose 6-phosphate. ATP + D-Fructose <=> ADP + D-Fructose 6-phosphate (R00760, EC 2.7.1.1). Catalysed by hexokinase: CHLNCDRAFT_135795.
* D-Fructose 1-phosphate <=> Glycerone phosphate. D-Fructose 1-phosphate <=> Glycerone phosphate + D-Glyceraldehyde (R02568, EC 4.1.2.13). Catalysed by fructose-bisphosphate aldolase, class I: CHLNCDRAFT_37179, CHLNCDRAFT_48836, CHLNCDRAFT_59826.
* alpha-D-Glucose <=> beta-D-Glucose (R01602, EC 5.1.3.3). Catalysed by aldose 1-epimerase: CHLNCDRAFT_55668, CHLNCDRAFT_58686, CHLNCDRAFT_9386.
* beta-D-Glucose <=> beta-D-Glucose 6-phosphate. ATP + beta-D-Glucose <=> ADP + beta-D-Glucose 6-phosphate (R01600, EC 2.7.1.1). Catalysed by hexokinase: CHLNCDRAFT_135795.
* CMP <=> Cytidine. CMP + H2O <=> Cytidine + Orthophosphate (R00511, EC 3.1.3.5). Catalysed by 5'-nucleotidase: CHLNCDRAFT_57826, CHLNCDRAFT_58625; 5'/3'-nucleotidase: CHLNCDRAFT_137835.
* Cytidine <=> Uridine. Cytidine + H2O <=> Uridine + Ammonia (R01878, EC 3.5.4.5). Catalysed by cytidine deaminase: CHLNCDRAFT_18754, CHLNCDRAFT_33857.
* Uridine <=> Uracil. Uridine + H2O <=> Uracil + D-Ribose (R01080, EC 3.2.2.3). Catalysed by uridine nucleosidase: CHLNCDRAFT_59718.
* Malonate <=> Malonyl-CoA. ATP + Malonate + CoA <=> AMP + Diphosphate + Malonyl-CoA (R12300, EC 6.2.1.76, 6.2.1.-). Catalysed by malonyl-CoA/methylmalonyl-CoA synthetase: CHLNCDRAFT_133799, CHLNCDRAFT_29462.
